Organism: Rattus norvegicus
Category: Metabolic

Summary
A triglyceride (TG, triacylglycerol, TAG, or triacylglyceride) is an ester derived from glycerol and three fatty acids. Triglycerides are the main constituents of body fat in humans and other animals, as well as vegetable fat. They are also present in the blood to enable the bidirectional transference of adipose fat and blood glucose from the liver, and are a major component of human skin oils (Wikipedia). De novo biosynthesis of triglycerides is also known as the phosphatidic acid pathway, and it is mainly associated with the liver and adipose tissue. All membrane-localized enzymes are coloured dark green in the image. First, dihydroxyacetone phosphate (or glycerone phosphate) from glycolysis is used by the cytosolic enzyme glycerol-3-phosphate dehydrogenase [NAD(+)] to synthesize sn-glycerol 3-phosphate. Second, the mitochondrial outer membrane enzyme glycerol-3-phosphate acyltransferase esterifies an acyl-group to the sn-1 position of sn-glycerol 3-phosphate to form 1-acyl-sn-glycerol 3-phosphate (lysophosphatidic acid or LPA). The next three steps are localized to the endoplasmic reticulum membrane. The enzyme 1-acyl-sn-glycerol-3-phosphate acyltransferase converts LPA into phosphatidic acid (1,2-diacyl-sn-glycerol 3-phosphate) by esterifying an acyl-group to the sn-2 position of the glycerol backbone. Next, magnesium-dependent phosphatidate phosphatase catalyzes the conversion of phosphatidic acid into diacylglycerol. Last, the enzyme diacylglycerol O-acyltransferase synthesizes triacylglycerol from diacylglycerol and a fatty acyl-CoA.

Steps
1. NADH + Dihydroxyacetone phosphate + Hydrogen Ion => NAD + Glycerol 3-phosphate; catalysed by Glycerol-3-phosphate dehydrogenase [NAD(+)], cytoplasmic (Gpd1l)
2. Pentadecanoyl-CoA + Glycerol 3-phosphate => Coenzyme A + LPA(15:0/0:0); catalysed by Glycerol-3-phosphate acyltransferase 2, mitochondrial (Gpat2)
3. Transport: LPA(15:0/0:0) [Mitochondrial Outer Membrane] => LPA(15:0/0:0) [Endoplasmic Reticulum Membrane]
4. Eicosapentaenoyl-CoA + LPA(15:0/0:0) => Coenzyme A + PA(15:0/20:5(5Z,8Z,11Z,14Z,17Z)); catalysed by 1-acylglycerol-3-phosphate O-acyltransferase 1
5. Water + PA(15:0/20:5(5Z,8Z,11Z,14Z,17Z)) => DG(15:0/20:5(5Z,8Z,11Z,14Z,17Z)/0:0) + Phosphate; catalysed by Lipin 2
6. DG(15:0/20:5(5Z,8Z,11Z,14Z,17Z)/0:0) + Eicosapentaenoyl-CoA => Coenzyme A + TG(15:0/20:5(5Z,8Z,11Z,14Z,17Z)/20:5(5Z,8Z,11Z,14Z,17Z)); catalysed by Diacylglycerol O-acyltransferase (Dgat1)

Linked pathways
Glycolysis via Dihydroxyacetone phosphate

Proteins
Glycerol-3-phosphate dehydrogenase [NAD(+)] (Gpd1l, D3ZAP9); Glycerol-3-phosphate acyltransferase 2, mitochondrial (Gpat2, D3ZI76); 1-acylglycerol-3-phosphate O-acyltransferase 1; Lipin 2; Diacylglycerol O-acyltransferase 1 (Dgat1, Q9ERM3)

Metabolites
Coenzyme A; DG(15:0/20:5(5Z,8Z,11Z,14Z,17Z)/0:0); Dihydroxyacetone phosphate; Eicosapentaenoyl-CoA; Glycerol 3-phosphate; Hydrogen Ion; LPA(15:0/0:0); NAD; NADH; PA(15:0/20:5(5Z,8Z,11Z,14Z,17Z)); Pentadecanoyl-CoA; Phosphate; TG(15:0/20:5(5Z,8Z,11Z,14Z,17Z)/20:5(5Z,8Z,11Z,14Z,17Z)); Water

Pathway: De Novo Triacylglycerol Biosynthesis TG(15:0/20:5(5Z,8Z,11Z,14Z,17Z)/20:5(5Z,8Z,11Z,14Z,17Z)) (SMP0089079, PW090098)